AGORA2 Escherichia coli KTE27: Reactions with no subsystem
Organism: Escherichia coli KTE27
39 reactions and 18 genes.

1. ATP synthase (four protons for one ATP), periplasmatic
   ADP [cytosol] + 4 H+ [periplasm] + phosphate [cytosol] → ATP [cytosol] + H2O [cytosol] + 3 H+ [cytosol]

2. cytochrome oxidase bd (ubiquinol-8: 2 protons), periplasmatic
   2 H+ [cytosol] + 0.5 O2 [cytosol] + Ubiquinol-8 [cytosol] → H2O [cytosol] + 2 H+ [periplasm] + Ubiquinone-8 [cytosol]

3. formate dehydrogenase (quinone-8: 2 protons), periplasmatic
   Formate [cytosol] + 3 H+ [cytosol] + Ubiquinone-8 [cytosol] → CO2 [cytosol] + 2 H+ [periplasm] + Ubiquinol-8 [cytosol]

4. FMNH2-dependent monooxygenase, EC 1.14.14.5
   Reduced FMN + Isethionic acid + O2 → FMN + glycolaldehyde + H2O + H+ + Sulfite  (cytosol)
   Genes: WEM_RS19115 or WP_000055976.1

5. FMNH2-dependent monooxygenase (methanesulfonate), EC 1.14.14.34, 1.14.14.5, 1.14.14.
   Reduced FMN + methanesulfonate + O2 → formaldehyde + FMN + H2O + H+ + Sulfite  (cytosol)
   Genes: WP_000055976.1 or WEM_RS19115

6. FMNH2-dependent monooxygenase (ethanesulfonate)
   ethanesulfonate + Reduced FMN + O2 → Acetaldehyde + FMN + H2O + H+ + Sulfite  (cytosol)
   Genes: WP_000055976.1 or WEM_RS19115

7. FMNH2-dependent monooxygenase (butanesulfonate), EC 1.14.14.5
   butanesulfonate + Reduced FMN + O2 → Butanal + FMN + H2O + H+ + Sulfite  (cytosol)
   Genes: WEM_RS19115 or WP_000055976.1

8. FMN-dependent monooxygenase (hexanesulfonate)
   Reduced FMN + hexanesulfonate + O2 → FMN + H2O + H+ + hexanal + Sulfite  (cytosol)
   Genes: WP_000055976.1 or WEM_RS19115

9. FMNH2-dependent monooxygenase (sulfoacetate)
   Reduced FMN + O2 + sulfoacetate → FMN + glyoxylate + H2O + H+ + Sulfite  (cytosol)
   Genes: WEM_RS19115 or WP_000055976.1

10. Fe2 NAD oxidoreductase
   2 Fe2+ + H+ + NAD+ ⇌ 2 Fe3+ + NADH  (cytosol)
   Genes: WEM_RS19725

11. bio1
   0.0030965 10-Formyltetrahydrofolate + 0.0030965 2-Demethylmenaquinone 8 + 0.0030965 5-Methyltetrahydrofolate + 0.0030965 acyl carrier protein + 0.025011 Peptidoglycan polymer (n subunits) + 0.0030965 Adenosylcobalamin + 0.42793 L-alanine + 0.0030965 S-Adenosyl-L-methionine + 0.2467 L-arginine + 0.20083 L-asparagine + 0.20083 L-aspartate + 40.1102 ATP + 0.0030965 calcium(2+) + 0.0030965 Chloride + 0.010648 cardiolipin (tetraoctadecanoyl, n-C18:0) + 0.010648 cardiolipin (14-methyl-hexadecanoyl, anteiso-C17) + 0.010648 cardiolipin (15-methyl-hexadecanoyl, iso-C17) + 0.0030965 CoA + 0.0030965 Co2+ + 0.025011 core oligosaccharide lipid A + 0.084104 CTP + 0.0030965 Cu2+ + 0.076147 L-cysteine + 0.015636 dATP + 0.016405 dCTP + 0.016405 dGTP + DNA replication + 0.02504 dTDP-L-rhamnose + 0.015636 dTTP + 0.0030965 FAD + 0.0030965 Fe2+ + 0.0030965 Fe3+ + 0.21909 L-glutamine + 0.21909 L-glutamate + 0.50987 Glycine + 0.0030965 Reduced glutathione + 0.13541 GTP + 35.5403 H2O + 0.079264 L-histidine + 0.2418 L-isoleucine + 0.0030965 potassium + 0.02504 KDO(2)-lipid IV(A) with laurate + 0.37539 L-leucine + 0.28544 L-lysine + 0.1278 L-methionine + 0.0030965 magnesium + 0.0030965 Mn2+ + 0.0030965 Menaquinone 8 + 0.0030965 NAD+ + 0.0030965 NADP+ + 0.010648 phosphatidylethanolamine (dioctadecanoyl, n-C18:0) + 0.010648 Phosphatidylethanolamine (14-methyl-hexadecanoyl, anteiso-C17) + 0.010648 Phosphatidylethanolamine (15-methyl-hexadecanoyl, iso-C17) + 0.010648 Phosphatidylglycerol (dioctadecanoyl, n-C18:0) + 0.010648 Phosphatidylglycerol (14-methyl-hexadecanoyl, anteiso-C17) + 0.010648 Phosphatidylglycerol (15-methyl-hexadecanoyl, iso-C17) + 0.15452 L-phenylalanine + 0.0030965 Protoheme + 0.18435 L-proline + Protein biosynthesis + 0.0030965 Putrescine + 0.0030965 Pyridoxal 5-phosphate + 0.0030965 Ubiquinone-8 + 0.0030965 Riboflavin + RNA transcription + 0.17946 L-serine + 0.0030965 Siroheme + 0.0030965 sulfate + 0.0030965 Spermidine + 0.0030965 5,6,7,8-Tetrahydrofolate + 0.0030965 Thiamine diphosphate + 0.21107 L-threonine + 0.047202 L-tryptophan + 0.12068 L-tyrosine + 0.025011 Undecaprenyl diphosphate + 0.090832 UTP + 0.35223 L-valine + 0.0030965 Zinc → 0.025011 Peptidoglycan polymer (n-1 subunits) + 40 ADP + 0.0030965 apoprotein + Produced biomass + 0.0030965 Cobinamide + 0.0030965 5,6-Dimethylbenzimidazole + 40 H+ + 39.9969 phosphate + 0.4846 Diphosphate  (cytosol)

12. flavin reductase (NAD), EC 1.5.1.36, 1.5.1.41
   H+ + NADH + Riboflavin → NAD+ + Reduced riboflavin  (cytosol)
   Genes: WEM_RS21165

13. frdo, EC 1.18.1.2
   Reduced ferredoxin + NADP+ → Oxidized ferredoxin + H+ + NADPH  (cytosol)
   Genes: WEM_RS00305 or WP_000796344.1

14. hydrogen:ferredoxin oxidoreductase, EC 1.12.7.2
   Reduced ferredoxin → Oxidized ferredoxin + Hydrogen  (cytosol)

15. hydrogenase (ubiquinone-8: 2 protons), periplasmatic
   Hydrogen [cytosol] + 2 H+ [cytosol] + Ubiquinone-8 [cytosol] → 2 H+ [periplasm] + Ubiquinol-8 [cytosol]

16. Hydrogenase (menaquinone8: 2 protons), periplasmatic
   Hydrogen [cytosol] + 2 H+ [cytosol] + Menaquinone 8 [cytosol] → 2 H+ [periplasm] + Menaquinol 8 [cytosol]

17. Cytochrome oxidase, proton pump (Menaquinol), periplasmatic
   4 H+ [cytosol] + Menaquinol 8 [cytosol] + 0.5 O2 [cytosol] → H2O [cytosol] + 4 H+ [periplasm] + Menaquinone 8 [cytosol]

18. NADH dehydrogenase (menaquinone-8 & 0 protons), EC 1.6.5.3
   H+ + Menaquinone 8 + NADH → Menaquinol 8 + NAD+  (cytosol)
   Genes: WP_001295966.1 or WEM_RS18365

19. cytochrome oxidase bd (menaquinol-8: 2 protons), periplasmatic
   2 H+ [cytosol] + Menaquinol 8 [cytosol] + 0.5 O2 [cytosol] → H2O [cytosol] + 2 H+ [periplasm] + Menaquinone 8 [cytosol]

20. Dimethyl sulfoxide reductase (Menaquinol 8), EC 1.8.5.3
   Dimethyl sulfoxide + Menaquinol 8 → Dimethyl sulfide + H2O + Menaquinone 8  (cytosol)
   Genes: WEM_RS19300 and WEM_RS19295 and WEM_RS19290

21. Dimethyl sulfoxide reductase (Menaquinol), periplasmatic
   Dimethyl sulfoxide [periplasm] + Menaquinol 8 [cytosol] → Dimethyl sulfide [periplasm] + H2O [periplasm] + Menaquinone 8 [cytosol]

22. Ammonia-forming cytochrome c nitrite reductase, periplasmic (Menaquinol), periplasmatic
   2 H+ [periplasm] + 3 Menaquinol 8 [cytosol] + Nitrite [periplasm] → 2 H2O [periplasm] + 3 Menaquinone 8 [cytosol] + Ammonium [periplasm]

23. Nitrate reductase (Menaquinol-8), periplasmatic
   2 H+ [cytosol] + Menaquinol 8 [cytosol] + Nitrate [cytosol] → H2O [cytosol] + 2 H+ [periplasm] + Menaquinone 8 [cytosol] + Nitrite [cytosol]

24. Cytochrome c nitrite reductase, EC 1.7.2.2
   6 Ferricytochrome c + 2 H2O + Ammonium ⇌ 6 Ferrocytochrome C + 8 H+ + Nitrite  (cytosol)
   Genes: WEM_RS16800 or WEM_RS26755

25. Respiratory nitrate reductase, periplasmic (Menaquinol), periplasmatic
   Menaquinol 8 [cytosol] + Nitrate [periplasm] → H2O [periplasm] + Menaquinone 8 [cytosol] + Nitrite [periplasm]

26. Ammonia-forming cytochrome c nitrite reductase, periplasmic (Ubiquinol), periplasmatic
   2 H+ [periplasm] + Nitrite [periplasm] + 3 Ubiquinol-8 [cytosol] → 2 H2O [periplasm] + Ammonium [periplasm] + 3 Ubiquinone-8 [cytosol]

27. Trimethylamine N-oxide reductase (menaquinol 8), EC 1.6.6.9
   H+ + Menaquinol 8 + Trimethylamine N-oxide → H2O + Menaquinone 8 + trimethylamine  (cytosol)
   Genes: WEM_RS19300 and WEM_RS19290 and WEM_RS19295

28. Trimethylamine N-oxide reductase menaquinol 8 (extracellular) irreversible, periplasmatic
   H+ [periplasm] + Menaquinol 8 [cytosol] + Trimethylamine N-oxide [periplasm] → H2O [periplasm] + Menaquinone 8 [cytosol] + trimethylamine [periplasm]

29. Trimethylamine N-oxide reductase demethylmenaquinol 8 (extracellular), periplasmatic
   2-Demethylmenaquinol 8 [cytosol] + H+ [periplasm] + Trimethylamine N-oxide [periplasm] ⇌ 2-Demethylmenaquinone 8 [cytosol] + H2O [periplasm] + trimethylamine [periplasm]

30. Hydrogenase (Demethylmenaquinone-8: 2 protons), EC 1.12.99.6
   2-Demethylmenaquinone 8 + Hydrogen → 2-Demethylmenaquinol 8  (cytosol)
   Genes: (WEM_RS04965 or WEM_RS18960) and (WEM_RS04950 or WEM_RS18965)

31. Dimethyl sulfoxide reductase (Demethylmenaquinol 8), EC 1.8.5.3
   2-Demethylmenaquinol 8 + Dimethyl sulfoxide → 2-Demethylmenaquinone 8 + Dimethyl sulfide + H2O  (cytosol)
   Genes: WEM_RS19300 and WEM_RS19295 and WEM_RS19290

32. NADH dehydrogenase (demethylmenaquinone-8 & 0 protons), EC 1.6.5.3
   2-Demethylmenaquinone 8 + H+ + NADH → 2-Demethylmenaquinol 8 + NAD+  (cytosol)
   Genes: WEM_RS18365 or WP_001295966.1

33. Dimethyl sulfoxide reductase (2-demethylmenaquinone), periplasmatic
   2-Demethylmenaquinol 8 [cytosol] + Dimethyl sulfoxide [periplasm] → 2-Demethylmenaquinone 8 [cytosol] + Dimethyl sulfide [periplasm] + H2O [periplasm]

34. Trimethylamine N-oxide reductase (demethylmenaquinol 8), EC 1.6.6.9
   2-Demethylmenaquinol 8 + H+ + Trimethylamine N-oxide → 2-Demethylmenaquinone 8 + H2O + trimethylamine  (cytosol)
   Genes: WEM_RS19300 and WEM_RS19290 and WEM_RS19295

35. NADH dehydrogenase (ubiquinone-8 ), EC 1.6.5.3
   H+ + NADH + Ubiquinone-8 → NAD+ + Ubiquinol-8  (cytosol)
   Genes: WP_001295966.1 or WEM_RS18365

36. NADH dehydrogenase (ubiquinone-8 & 3.5 protons), periplasmatic
   4.5 H+ [cytosol] + NADH [cytosol] + Ubiquinone-8 [cytosol] → 3.5 H+ [periplasm] + NAD+ [cytosol] + Ubiquinol-8 [cytosol]

37. Nitrate reductase (Ubiquinol-8), periplasmatic
   2 H+ [cytosol] + Nitrate [cytosol] + Ubiquinol-8 [cytosol] → H2O [cytosol] + 2 H+ [periplasm] + Nitrite [cytosol] + Ubiquinone-8 [cytosol]

38. Respiratory nitrate reductase, periplasmic (Ubiquinol), periplasmatic
   Nitrate [periplasm] + Ubiquinol-8 [cytosol] → H2O [periplasm] + Nitrite [periplasm] + Ubiquinone-8 [cytosol]

39. sn-glycerol 3-phosphate:quinone oxidoreductase
   Glycerol 3-phosphate + Chinone ⇌ Dihydroxyacetone phosphate + Hydroquinone  (cytosol)
   Genes: WP_000448161.1